Path2Models BMID000000141029: Aflatoxin biosynthesis
Organism: Burkholderia pseudomallei (strain 1710b)
1 reaction and 5 genes.
The model assigns no subsystems; reactions are grouped by the KEGG pathway of their KEGG reaction, so a group may be only a fragment of its pathway. Arrows are two-way because the pipeline did not curate directions.

reaction | equation | compartment | EC | gene rule | PMID
Acetyl-CoA:carbon-dioxide ligase (ADP-forming) | H(+) + malonyl-CoA(5-) + ADP + phosphate ⇌ acetyl-CoA(4-) + ATP + bicarbonate | intracellular | 6.4.1.2 | BURPS1710b_2679 or BURPS1710b_3500 or BURPS1710b_3501 or BURPS1710b_A0766 or BURPS1710b_A1721 | -

Genes: BURPS1710b_2679, BURPS1710b_3500, BURPS1710b_3501, BURPS1710b_A0766, BURPS1710b_A1721